seed.pwy66 in an organism or community that the file does not name
Subsystem of Bacillota_E_sp_3 (MetabioinfomicsLab/Sanguineti_2025_code), a genome-scale metabolic model of an organism or community that the file does not name. It holds 12 reactions and 4 genes.

1. ATP:3-phospho-D-glycerate 1-phosphotransferase, EC 2.7.2.3
   ATP + 3-Phosphoglycerate ⇌ ADP + 1,3-Bisphospho-D-glycerate  (cytosol)
   Genes: mca_mca_bin_173119_contig_106599_2200_3345
   KEGG R01512; MetaNetX MNXR102538

2. D-Glyceraldehyde-3-phosphate:NAD+ oxidoreductase(phosphorylating), EC 1.2.1.12
   Phosphate + NAD + Glyceraldehyde3-phosphate ⇌ H+ + NADH + 1,3-Bisphospho-D-glycerate  (cytosol)
   Genes: mca_mca_bin_173119_contig_106599_1041_2027
   KEGG R01061; MetaNetX MNXR100040

3. D-Glyceraldehyde-3-phosphate:NADP+ oxidoreductase(phosphorylating), EC 1.2.1.13
   H+ + NADPH + 1,3-Bisphospho-D-glycerate → Phosphate + NADP + Glyceraldehyde3-phosphate  (cytosol)
   Genes: mca_mca_bin_173119_contig_106599_1041_2027
   KEGG R01063; MetaNetX MNXR100041

4. D-Fructose 6-phosphate:D-glyceraldehyde-3-phosphate glycolaldehyde transferase, EC 2.2.1.1
   D-fructose-6-phosphate + Glyceraldehyde3-phosphate ⇌ D-Xylulose5-phosphate + D-Erythrose4-phosphate  (cytosol)
   Genes: mca_mca_bin_173119_contig_31152_7595_6822 and mca_mca_bin_173119_contig_31152_6740_5748
   KEGG R01067; MetaNetX MNXR106812

5. Sedoheptulose-7-phosphate:D-glyceraldehyde-3-phosphate glycolaldehyde transferase, EC 2.2.1.1
   Glyceraldehyde3-phosphate + Sedoheptulose7-phosphate ⇌ ribose-5-phosphate + D-Xylulose5-phosphate  (cytosol)
   Genes: mca_mca_bin_173119_contig_31152_7595_6822 and mca_mca_bin_173119_contig_31152_6740_5748
   MetaNetX MNXR107105

6. sedoheptulose-7-phosphate:D-glyceraldehyde-3-phosphate glycolaldehydetransferase, EC 2.2.1.1
   ribose-5-phosphate + Aminofructose 6-phosphate ⇌ Sedoheptulose7-phosphate + Iminoerythrose 4-phosphate  (cytosol)
   Genes: mca_mca_bin_173119_contig_31152_7595_6822 and mca_mca_bin_173119_contig_31152_6740_5748
   MetaNetX MNXR110376

7. D-Sedoheptulose-7-phosphate:thiamin diphosphate glycolaldehydetransferase, EC 2.2.1.1
   Sedoheptulose7-phosphate + TPP ⇌ ribose-5-phosphate + 2-(1,2-Dihydroxyethyl)-TPP  (cytosol)
   Genes: mca_mca_bin_173119_contig_31152_7595_6822 and mca_mca_bin_173119_contig_31152_6740_5748
   MetaNetX MNXR110600

8. D-xylulose-5-phosphate:thiamin diphosphate glycolaldehydetransferase, EC 2.2.1.1
   D-Xylulose5-phosphate + TPP ⇌ Glyceraldehyde3-phosphate + 2-(1,2-Dihydroxyethyl)-TPP  (cytosol)
   Genes: mca_mca_bin_173119_contig_31152_7595_6822 and mca_mca_bin_173119_contig_31152_6740_5748
   KEGG R06861; MetaNetX MNXR110598

9. Sedoheptulose-7-phosphate:D-glyceraldehyde-3-phosphate glycolaldehyde transferase, EC 2.2.1.1
   Glyceraldehyde3-phosphate + Sedoheptulose7-phosphate ⇌ D-Xylulose5-phosphate + alpha-D-Ribose 5-phosphate  (cytosol)
   Genes: mca_mca_bin_173119_contig_31152_7595_6822 and mca_mca_bin_173119_contig_31152_6740_5748

10. beta-D-Fructose 6-phosphate:D-glyceraldehyde-3-phosphate glycolaldehyde transferase, EC 2.2.1.1
   Glyceraldehyde3-phosphate + 6-O-phosphonato-beta-D-fructofuranose ⇌ D-Xylulose5-phosphate + D-Erythrose4-phosphate  (cytosol)
   Genes: mca_mca_bin_173119_contig_31152_7595_6822 and mca_mca_bin_173119_contig_31152_6740_5748

11. sedoheptulose-7-phosphate:D-glyceraldehyde-3-phosphate glycolaldehydetransferase, EC 2.2.1.1
   Aminofructose 6-phosphate + alpha-D-Ribose 5-phosphate ⇌ Sedoheptulose7-phosphate + Iminoerythrose 4-phosphate  (cytosol)
   Genes: mca_mca_bin_173119_contig_31152_7595_6822 and mca_mca_bin_173119_contig_31152_6740_5748

12. D-Sedoheptulose-7-phosphate:thiamin diphosphate glycolaldehydetransferase, EC 2.2.1.1
   Sedoheptulose7-phosphate + TPP ⇌ 2-(1,2-Dihydroxyethyl)-TPP + alpha-D-Ribose 5-phosphate  (cytosol)
   Genes: mca_mca_bin_173119_contig_31152_7595_6822 and mca_mca_bin_173119_contig_31152_6740_5748